. (ModelSEED/MicrobiomeNotebooks): Exchange and demand reactions
Organism: Clostridium sp. ATCC 29733
88 reactions.

Boundary reactions, extracellular, both ways: D-Mannose; Phosphate; Formate; Gly-Cys; Fe-enterochlin; Riboflavin; Mg; Ala-His; D-Lactate; Cu2+; Sulfate; Ethanol; L-Leucine; BIOT; O2; Ala-Ala; met-L-ala-L; L-Lysine; PPi; K+; D-Glucose; Melibiose; Spermidine; Gly-Met; GLUM; L-Alanine; Gly-Tyr; ala-L-asp-L; Fe2+; fe3; gly-asn-L; Maltose; Ala-Gln; Pyruvate; D-Alanine; Gly-Leu; L-alanylglycine; (R)-1,2-Propanediol; Pb; L-Fucose; Nicotinamide ribonucleotide; Glycine; Cd2+; gly-asp-L; L-Isoleucine; Glycerol-3-phosphate; Sucrose; Enterobactin; Zn2+; Salicin; n-Butanol; N-Acetyl-D-glucosamine; Hg2+; L-Valine; Cl-; gly-pro-L; Acetate; CO2; H2S; ala-L-Thr-L; Gly-Phe; Propionate; Thiamin; Putrescine; Dulcose; H+; Cys-Gly; Ursin; Methanol; H2S2O3; D-Fructose; ala-L-glu-L; Na+; Acetaldehyde; Ala-Leu; TRHL; gly-glu-L; D-Ribose; H2O; Sulfite; L-Proline; NH3; D-Mannitol; chromate; Gly-Gln; Tetrathionate.

Boundary reactions, cytosol, leaves the system: Biomass; glycogen(n-1).